One subsystem of KBase model GCF_000196315.1, a genome-scale metabolic model of Croceibacter atlanticus HTCC2559: 10 reactions.
The model file names no subsystems; reactions are grouped by the subsystem or pathway that their identifiers have in BiGG, VMH, KEGG or MetaCyc, so a group may be only a fragment of its pathway.

1. LPS heptose kinase I (LPS core synthesis)
   ATP + heptosyl-heptosyl-kdo2-lipidA => ADP + 4 H+ + phospho-heptosyl-heptosyl-kdo2-lipidA  (cytosol)

2. heptosyltransferase III (LPS core synthesis)
   ADP-L-glycero-D-manno-heptose + phospho-heptosyl-heptosyl-kdo2-lipidA => ADP + heptosyl-phospho-heptosyl-heptosyl-kdo2-lipidA  (cytosol)

3. LPS heptose kinase II (LPS core synthesis)
   ATP + heptosyl-phospho-heptosyl-heptosyl-kdo2-lipidA => ADP + H+ + phospho-heptosyl-phospho-heptosyl-heptosyl-kdo2-lipidA  (cytosol)

4. 3-deoxy-D-manno-octulosonic acid transferase III (LPS core biosynthesis)
   CMP-KDO + phospho-heptosyl-phospho-heptosyl-heptosyl-kdo2-lipidA => CMP + H+ + kdo-phospho-heptosyl-phospho-heptosyl-heptosyl-kdo2-lipidA  (cytosol)

5. rhamnosyltransferase I (LPS core biosynthesis)
   4 H+ + dTDP-rhamnose + kdo-phospho-heptosyl-phospho-heptosyl-heptosyl-kdo2-lipidA => dTDP + inner core oligosaccharide lipid A  (cytosol)

6. glucosyltransferase I (LPS core synthesis)
   UDP-glucose + inner core oligosaccharide lipid A => UDP + 4 H+ + glucosyl-inner core oligosaccharide lipid A  (cytosol)

7. galactosyltransferase I (LPS core synthesis)
   UDP-glucose + glucosyl-inner core oligosaccharide lipid A => UDP + galactosyl-glucosyl-inner core oligosaccharide lipid A  (cytosol)

8. glucosyltransferase II (LPS core synthesis)
   UDP-glucose + galactosyl-glucosyl-inner core oligosaccharide lipid A => UDP + glucosyl-galactosyl-glucosyl-inner core oligosaccharide lipid A  (cytosol)

9. glucosyltransferase III (LPS core synthesis)
   UDP-glucose + glucosyl-galactosyl-glucosyl-inner core oligosaccharide lipid A => UDP + glucosyl-glucosyl-galactosyl-glucosyl-inner core oligosaccharide lipid A  (cytosol)

10. heptosyltransferase IV (LPS core synthesis)
   ADP-L-glycero-D-manno-heptose + glucosyl-glucosyl-galactosyl-glucosyl-inner core oligosaccharide lipid A => ADP + core oligosaccharide lipid A  (cytosol)

Subsystem: Lipopolysaccharide Biosynthesis / Recycling